Pathway: Thiamine metabolism - Xylella fastidiosa subsp. fastidiosa GB514
KEGG pathway xff00730
Organism: Xylella fastidiosa subsp. fastidiosa GB514 (Prokaryotes > Bacteria > other Gammaproteobacteria > Xylella)
Genes are placed on KEGG's reference pathway by orthology. The organism may not use every step.
Class: Metabolism > Metabolism of cofactors and vitamins

[Thiamine biosynthesis, prokaryotes, AIR (+ DXP/tyrosine) => TMP/TPP (module M00127, partly present)]
(1) Sulfur-carrier protein => Adenylyl-[sulfur-carrier protein]. Reaction R07459. No gene is listed for this step.
(2) Adenylyl-[sulfur-carrier protein] => Thiocarboxy-[sulfur-carrier protein]. Reaction R07461. No gene is listed for this step.
(3) New starting compound: L-Tyrosine => Iminoglycine. Reaction R10246. No gene is listed for this step.
(4) 1-Deoxy-D-xylulose 5-phosphate + Iminoglycine + Thiocarboxy-[sulfur-carrier protein] => 2-[(2R,5Z)-2-Carboxy-4-methylthiazol-5(2H)-ylidene]ethyl phosphate. 1-Deoxy-D-xylulose 5-phosphate + Iminoglycine + Thiocarboxy-[sulfur-carrier protein] <=> 2-[(2R,5Z)-2-Carboxy-4-methylthiazol-5(2H)-ylidene]ethyl phosphate + Sulfur-carrier protein + 2 H2O (R10247, EC 2.8.1.10). Catalysed by thiazole synthase: thiG (XFLM_03860).
(5) 2-[(2R,5Z)-2-Carboxy-4-methylthiazol-5(2H)-ylidene]ethyl phosphate => 2-(2-Carboxy-4-methylthiazol-5-yl)ethyl phosphate. Reaction R09977. No gene is listed for this step.
(6) New starting compound: Aminoimidazole ribotide => 4-Amino-2-methyl-5-(phosphooxymethyl)pyrimidine. Aminoimidazole ribotide + S-Adenosyl-L-methionine <=> 4-Amino-2-methyl-5-(phosphooxymethyl)pyrimidine + 5'-Deoxyadenosine + L-Methionine + Formate + CO (R03472, EC 4.1.99.17). Catalysed by phosphomethylpyrimidine synthase: XFLM_10240.
(7) 4-Amino-2-methyl-5-(phosphooxymethyl)pyrimidine => 4-Amino-5-hydroxymethyl-2-methylpyrimidine diphosphate. ATP + 4-Amino-2-methyl-5-(phosphooxymethyl)pyrimidine <=> ADP + 4-Amino-5-hydroxymethyl-2-methylpyrimidine diphosphate (R04509, EC 2.7.4.7). Catalysed by hydroxymethylpyrimidine/phosphomethylpyrimidine kinase: XFLM_01885.
(8) 4-Amino-5-hydroxymethyl-2-methylpyrimidine diphosphate + 2-(2-Carboxy-4-methylthiazol-5-yl)ethyl phosphate => Thiamin monophosphate. 4-Amino-5-hydroxymethyl-2-methylpyrimidine diphosphate + 2-(2-Carboxy-4-methylthiazol-5-yl)ethyl phosphate <=> Thiamin monophosphate + Diphosphate + CO2 (R10712, EC 2.5.1.3). Catalysed by thiamine-phosphate pyrophosphorylase: thiE (XFLM_02725).
(9) Thiamin monophosphate => Thiamin diphosphate. ATP + Thiamin monophosphate <=> ADP + Thiamin diphosphate (R00617, EC 2.7.4.16). Catalysed by thiamine-monophosphate kinase: XFLM_03070.

[Thiamine salvage pathway, HMP/HET => TMP (module M00899, partly present)]
(1) 5-(2-Hydroxyethyl)-4-methylthiazole => 4-Methyl-5-(2-phosphooxyethyl)thiazole. Reaction R04448. No gene is listed for this step.
(2) New starting compound: 4-Amino-5-hydroxymethyl-2-methylpyrimidine => 4-Amino-2-methyl-5-(phosphooxymethyl)pyrimidine. ATP + 4-Amino-5-hydroxymethyl-2-methylpyrimidine <=> ADP + 4-Amino-2-methyl-5-(phosphooxymethyl)pyrimidine (R03471, EC 2.7.1.49). Catalysed by hydroxymethylpyrimidine/phosphomethylpyrimidine kinase: XFLM_01885.
(3) 4-Amino-2-methyl-5-(phosphooxymethyl)pyrimidine => 4-Amino-5-hydroxymethyl-2-methylpyrimidine diphosphate. Reaction R04509 (XFLM_01885), as in step 7 of module M00127.
(4) 4-Amino-5-hydroxymethyl-2-methylpyrimidine diphosphate + 4-Methyl-5-(2-phosphooxyethyl)thiazole => Thiamin monophosphate. 4-Amino-5-hydroxymethyl-2-methylpyrimidine diphosphate + 4-Methyl-5-(2-phosphooxyethyl)thiazole <=> Diphosphate + Thiamin monophosphate (R03223, EC 2.5.1.3). Catalysed by thiamine-phosphate pyrophosphorylase: thiE.

[Further reactions]
- Thiamin monophosphate => Thiamine. Thiamin monophosphate + H2O <=> Thiamine + Orthophosphate (R02135, EC 3.1.3.1, 3.1.3.100). Catalysed by alkaline phosphatase: XFLM_01780; ribosome biogenesis GTPase / thiamine phosphate phosphatase: XFLM_02160.
- Thiamin diphosphate => Thiamin monophosphate. Thiamin diphosphate + H2O <=> Thiamin monophosphate + Orthophosphate (R00615, EC 3.6.1.-). Catalysed by ribosome biogenesis GTPase / thiamine phosphate phosphatase: XFLM_02160.
- Thiamin diphosphate => Thiamin triphosphate. Thiamin diphosphate + ADP <=> Thiamin triphosphate + AMP (R11319, EC 2.7.4.3). Catalysed by adenylate kinase: adk (XFLM_06425).
- D-Glyceraldehyde 3-phosphate + Pyruvate => 1-Deoxy-D-xylulose 5-phosphate. Pyruvate + D-Glyceraldehyde 3-phosphate <=> 1-Deoxy-D-xylulose 5-phosphate + CO2 (R05636, EC 2.2.1.7). Catalysed by 1-deoxy-D-xylulose-5-phosphate synthase: XFLM_00550.
